The Consensus Genome-Scale Metabolic Model of Yeast (hongzhonglu/digital_cell_course): Glycolysis / gluconeogenesis
Organism: Saccharomyces cerevisiae S288C
25 reactions and 42 genes.

- acetaldehyde + H+ + NADH => ethanol + NAD in the mitochondrion. mitochondrial alcohol dehydrogenase (EC 1.1.1.1), encoded by ADH4 or ADH3. PMID 12499363.
- D-fructose 1-phosphate <=> D-glyceraldehyde + dihydroxyacetone phosphate in the cytoplasm. D-fructose 1-phosphate D-glyceraldehyde-3-phosphate-lyase (EC 4.1.2.13), encoded by FBA1.
- D-fructose 1,6-bisphosphate <=> dihydroxyacetone phosphate + glyceraldehyde 3-phosphate in the cytoplasm. fructose-bisphosphate aldolase (EC 4.1.2.13), encoded by FBA1. PMID 8435847.
- sedoheptulose 1,7-bisphosphate <=> D-erythrose 4-phosphate + dihydroxyacetone phosphate in the cytoplasm. sedoheptulose 1,7-bisphosphate D-glyceraldehyde-3-phosphate-lyase (EC 4.1.2.13), encoded by FBA1.
- dihydroxyacetone phosphate <=> glyceraldehyde 3-phosphate in the cytoplasm. triose-phosphate isomerase (EC 5.3.1.1), encoded by TPI1. PMID 6759603.
- glyceraldehyde 3-phosphate + NAD + phosphate <=> 1,3-bisphospho-D-glycerate + H+ + NADH in the cytoplasm. glyceraldehyde-3-phosphate dehydrogenase (EC 1.2.1.12), encoded by TDH3 or TDH1 or TDH2. PMID 3905788.
- 1,3-bisphospho-D-glycerate <=> 2,3-bisphospho-D-glyceric acid + H+ in the cytoplasm. diphosphoglyceromutase (EC 5.4.2.11), encoded by GPM1. PMID 6313356.
- 1,3-bisphospho-D-glycerate + ADP <=> 3-phosphonato-D-glycerate(3-) + ATP in the cytoplasm. phosphoglycerate kinase (EC 2.7.2.3), encoded by PGK1. PMID 6347186.
- 3-phosphonato-D-glycerate(3-) <=> 2-phospho-D-glyceric acid in the cytoplasm. phosphoglycerate mutase (EC 5.4.2.11), encoded by YOR283W or GPM1. PMID 3033435.
- 2-phospho-D-glyceric acid <=> H2O + phosphoenolpyruvate in the cytoplasm. enolase (EC 4.2.1.11), encoded by ERR2 or ENO1 or ENO2 or ERR3 or ERR1. PMID 7520111.
- ADP + H+ + phosphoenolpyruvate => ATP + pyruvate in the cytoplasm. pyruvate kinase (EC 2.7.1.40), encoded by CDC19 or PYK2. PMID 6185493.
- H+ + pyruvate => acetaldehyde + CO2 in the cytoplasm. pyruvate decarboxylase (EC 4.1.1.-, 4.1.1.1, 4.1.1.43, 4.1.1.74), encoded by PDC6 or PDC1 or PDC5.
- acetaldehyde + H2O + NADP(+) => acetate + 2 H+ + NADPH in the cytoplasm. aldehyde dehydrogenase (acetaldehyde, NADP) (EC 1.2.1.4), encoded by ALD6. PMID 15256563.
- acetaldehyde + H+ + pyruvate => (R)-acetoin + CO2 in the cytoplasm. pyruvate decarboxylase (acetoin-forming) (EC 4.1.1.-, 4.1.1.1, 4.1.1.43, 4.1.1.74), encoded by PDC6 or PDC1 or PDC5. PMID 12902239.
- acetaldehyde + H+ + NADH => ethanol + NAD in the cytoplasm. alcohol dehydrogenase, (acetaldehyde to ethanol) (EC 1.1.1.1), encoded by ADH5 or ADH1. PMID 12499363.
- acetaldehyde + H2O + NAD => acetate + 2 H+ + NADH in the cytoplasm. acetaldehyde dehydrogenase (EC 1.2.1.3), encoded by HFD1 or ALD2 or ALD5 or ALD4. MetaNetX ID curated (PR #220) | KEGG ID curated (PR #220) | model.S(601,851) curated (PR #222)
- ATP + D-fructose => ADP + D-fructose 6-phosphate + H+ in the cytoplasm. hexokinase (D-fructose:ATP) (EC 2.7.1.1), encoded by NGK1 or HXK1 or HXK2.
- D-glucose 6-phosphate <=> D-fructose 6-phosphate in the cytoplasm. glucose-6-phosphate isomerase (EC 5.3.1.9), encoded by PGI1. PMID 8435847. alternative MetaNetX ID MNXR130328 (PR #220)
- ATP + D-fructose 6-phosphate => ADP + D-fructose 1,6-bisphosphate + H+ in the cytoplasm. phosphofructokinase (EC 2.7.1.11), encoded by PFK1 and PFK2. PMID 3007939.
- ATP + D-glucose => ADP + D-glucose 6-phosphate + H+ in the cytoplasm. hexokinase (D-glucose:ATP) (EC 2.7.1.1, 2.7.1.2), encoded by NGK1 or GLK1 or HXK1 or HXK2 or EMI2. PMID 6394965.
- ATP + D-mannose => ADP + D-mannose 6-phosphate + H+ in the cytoplasm. hexokinase (D-mannose:ATP) (EC 2.7.1.1), encoded by NGK1 or HXK1 or HXK2.
- CoA + NAD + pyruvate => acetyl-CoA + CO2 + NADH in the mitochondrion. pyruvate dehydrogenase (EC 1.2.4.1, 1.8.1.4, 2.3.1.12), encoded by PDB1 and PDA1 and LPD1 and PDX1 and LAT1. PMID 8433986.
- alpha-D-Glucose <=> beta-D-Glucose in the cytoplasm. D-glucose 1-epimerase (EC 5.1.3.3), encoded by GAL10. New rxns from databases curation (PR #304)
- ATP + sedoheptulose 7-phosphate => ADP + H+ + sedoheptulose 1,7-bisphosphate in the cytoplasm. phosphofructokinase (s7p) (EC 2.7.1.11), encoded by PFK1 and PFK2.
- H2O + sedoheptulose 1,7-bisphosphate => phosphate + sedoheptulose 7-phosphate in the cytoplasm. sedoheptulose bisphosphatase (EC 3.1.3.37), encoded by SHB17. PMID 21663798, 22672422. model.S(610,855) curated (PR #222)

Genes: ADH4, ADH3, ALD6, FBA1, GPM1, ERR2, ENO1, ENO2, ERR3, ERR1, PGI1, TDH3, TDH1, TDH2, NGK1, HXK1, HXK2, GLK1, EMI2, PFK1, PFK2, PGK1, YOR283W, PDC6, PDC1, PDC5, PDB1, PDA1, LPD1, PDX1, LAT1, CDC19, PYK2, TPI1, ADH5, ADH1, HFD1, ALD2, ALD5, ALD4, SHB17, GAL10